One subsystem of MAG4 (Sahak212/metabolic_models), a genome-scale metabolic model of an organism or community that the file does not name: 4 reactions and 2 genes.

1. UDP-N-acetyl-D-glucosamine 2-epimerase, EC 5.1.3.14
   H2O + UDP-N-acetylglucosamine → UDP + N-Acetyl-D-mannosamine  (cytosol)
   Genes: contig_4_1458538_1457402

2. UDP-N-acetyl-D-glucosamine 2-epimerase, EC 5.1.3.14
   UDP-N-acetylglucosamine ⇌ UDP-N-acetyl-D-mannosamine  (cytosol)
   Genes: contig_4_1458538_1457402

3. N-acetyl-D-mannosamine N-acetylmannosaminohydrolase, EC 5.1.3.14
   H2O + UDP-N-acetyl-D-mannosamine → UDP + N-Acetyl-D-mannosamine  (cytosol)
   Genes: contig_4_1458538_1457402

4. UDP-N-acetyl-D-glucosamine:undecaprenyl-phosphate N-acetyl-D-glucosamine phosphotransferase, EC 2.7.8.33
   UDP-N-acetylglucosamine + Undecaprenylphosphate ⇌ UMP + Undecaprenyl diphospho N-acetyl-glucosamine  (cytosol)
   Genes: contig_4_1414457_1413531

Subsystem: Escherichia coli serotype O:85/Salmonella enterica serotype O:17 O antigen biosynthesis